Eubacterium hallii DSM 3353 (cgj-tang/MAMBO_MCMC_run): Terpenoid backbone biosynthesis
Organism: Anaerobutyricum hallii DSM 3353
5 reactions and 3 genes.
The model file names no subsystems; reactions are grouped by the subsystem or pathway that their identifiers have in BiGG, VMH, KEGG or MetaCyc, so a group may be only a fragment of its pathway.

1. 4-hydroxy-3-methylbut-2-enyl diphosphate reductase (NADP), reversible, EC 1.17.1.2
   1-hydroxy-2-methyl-2-(E)-butenyl 4-diphosphate + proton + Nicotinamide adenine dinucleotide phosphate - reduced <-> Dimethylallyl diphosphate + Water + Nicotinamide adenine dinucleotide phosphate  (cytosol)
   Genes: 0000000.0.peg.1488

2. 1-deoxy-D-xylulose reductoisomerase, reversible, EC 1.1.1.267
   1-deoxy-D-xylulose 5-phosphate + proton + Nicotinamide adenine dinucleotide phosphate - reduced <-> 2-C-methyl-D-erythritol 4-phosphate + Nicotinamide adenine dinucleotide phosphate  (cytosol)
   Genes: 0000000.0.peg.1093

3. isopentenyl-diphosphateNAD(P)+ oxidoreductase, EC 1.17.1.2
   1-hydroxy-2-methyl-2-(E)-butenyl 4-diphosphate + proton + Nicotinamide adenine dinucleotide phosphate - reduced -> Water + Isopentenyl diphosphate + Nicotinamide adenine dinucleotide phosphate  (cytosol)
   Genes: 0000000.0.peg.1488

4. geranylgeranyltranstransferase, EC 2.5.1.81
   2-trans,6-trans,10-trans-geranylgeranyl diphosphate(3-) + Isopentenyl diphosphate -> all-trans-Pentaprenyl diphosphate + Diphosphate  (cytosol)
   Genes: 0000000.0.peg.1515

5. trans-pentaprenyltranstransferase, EC 2.5.1.90
   Isopentenyl diphosphate + all-trans-Pentaprenyl diphosphate -> all-trans-Hexaprenyl diphosphate + Diphosphate  (cytosol)
   Genes: 0000000.0.peg.1515

Genes: 0000000.0.peg.1488, 0000000.0.peg.1093, 0000000.0.peg.1515